One subsystem of Lactobacillus reuteri strain 121 (Tjmoutinho/Lactobacillus), a genome-scale metabolic model of Limosilactobacillus reuteri: 13 reactions and 19 genes.
The model file names no subsystems; reactions are grouped by the subsystem or pathway that their identifiers have in BiGG, VMH, KEGG or MetaCyc, so a group may be only a fragment of its pathway.

reaction | equation | compartment | EC | gene rule | PMID
ATP:D-ribose 5-phosphotransferase | ATP + D-Ribose <-> ADP + H+ + ribose-5-phosphate | cytosol | 2.7.1.15 | 1598_._276_._peg_._1181 or 1598_._276_._peg_._270 | -
ATP:D-ribose-5-phosphate diphosphotransferase | ATP + ribose-5-phosphate <-> AMP + H+ + PRPP | cytosol | 2.7.6.1 | 1598_._276_._peg_._1381 or 1598_._276_._peg_._942 | -
D-Ribose 1,5-phosphomutase | Ribose 1-phosphate <-> ribose-5-phosphate | cytosol | 5.4.2.2, 5.4.2.7 | (1598_._276_._peg_._1427 or 1598_._276_._peg_._1512) or 1598_._276_._peg_._1623 | -
ATP:2-dehydro-3-deoxy-D-gluconate 6-phosphotransferase | ATP + 2-keto-3-deoxygluconate <-> ADP + H+ + 2-Keto-3-deoxy-6-phosphogluconate | cytosol | 2.7.1.178, 2.7.1.45 | 1598_._276_._peg_._284 or 1598_._276_._peg_._534 or 1598_._276_._peg_._535 | -
2-Deoxy-D-ribose 1-phosphate 1,5-phosphomutase | deoxyribose-1-phosphate <-> deoxyribose-5-phosphate | cytosol | 5.4.2.7 | 1598_._276_._peg_._1427 or 1598_._276_._peg_._1512 | -
2-deoxy-D-ribose-5-phosphate acetaldehyde-lyase (D-glyceraldehyde-3-phosphate-forming) | deoxyribose-5-phosphate <-> Acetaldehyde + Glyceraldehyde3-phosphate | cytosol | 4.1.2.4 | 1598_._276_._peg_._1513 | -
Deoxyribokinase | ADP + H+ + deoxyribose-5-phosphate <-> ATP + Thyminose | cytosol | 2.7.1.15 | 1598_._276_._peg_._1181 or 1598_._276_._peg_._270 | -
ATP:D-Gluconate 6-phosphotransferase | ATP + GLCN <-> ADP + H+ + 6-Phospho-D-gluconate | cytosol | 2.7.1.12 | (1598_._276_._peg_._730 or 1598_._276_._peg_._734) or (1598_._276_._peg_._730 or 1598_._276_._peg_._734) | -
6-Phospho-D-gluconate:NADP+ 2-oxidoreductase (decarboxylating) | NADP + 6-Phospho-D-gluconate -> NADPH + CO2 + D-Ribulose5-phosphate | cytosol | 1.1.1.351, 1.1.1.44 | 1598_._276_._peg_._1819 | -
D-Ribulose-5-phosphate 3-epimerase | D-Ribulose5-phosphate <-> D-Xylulose5-phosphate | cytosol | 5.1.3.1 | 1598_._276_._peg_._397 or 1598_._276_._peg_._2247 | -
D-Xylulose 5-phosphate D-glyceraldehyde-3-phosphate-lyase (adding phosphate; acetyl-phosphate-forming) | Phosphate + D-Xylulose5-phosphate -> H2O + Glyceraldehyde3-phosphate + Acetylphosphate | cytosol | 4.1.2.22, 4.1.2.9 | 1598_._276_._peg_._1904 | -
beta-D-Glucose-6-phosphate:NADP+ 1-oxoreductase | NADP + beta-D-Glucose 6-phosphate <-> NADPH + H+ + 6-phospho-D-glucono-1-5-lactone | cytosol | 1.1.1.49 | 1598_._276_._peg_._1820 | -
6-Phospho-D-glucono-1,5-lactone lactonohydrolase | H2O + 6-phospho-D-glucono-1-5-lactone -> H+ + 6-Phospho-D-gluconate | cytosol | 3.1.1.31 | 1598_._276_._peg_._974 | -

Subsystem: Pentose phosphate pathway